One subsystem of 1639.993 (emmamglass/PATHGENN), a genome-scale metabolic model of Listeria monocytogenes: 5 reactions and 11 genes.
The model file names no subsystems; reactions are grouped by the subsystem or pathway that their identifiers have in BiGG, VMH, KEGG or MetaCyc, so a group may be only a fragment of its pathway.
Gene identifiers with a prefix, such as lmt:LMRG_01847, appear to be sequence matches in KEGG and can belong to other species.

1. 4-Nitrophenylphosphatase, EC 3.1.3.1, 3.1.3.2, 3.1.3.41
   4-Nitrophenyl phosphate + H2O ⇌ PNP + Phosphate  (cytosol)
   Genes: lmt:LMRG_01847 or salr:FQU85_09145

2. Acylamide aminohydrolase, EC 3.5.1.4
   Benzamide + H2O → Benzoate + NH3  (cytosol)
   Genes: lagg:B0E33_10030 or vei:Veis_0353 or fbt:D770_25305 or lmo:lmo0849 or lmt:LMRG_02147

3. rxn07541, EC 1.7.1.-
   o-Nitrobenzoate + 2 NADPH + 2 H+ ⇌ o-Hydroxylaminobenzoate + H2O + 2 NADP  (cytosol)
   Genes: ag:BAF56676

4. vanillin:NAD oxidoreductase, EC 1.2.1.67
   Vanillin + H2O + NAD ⇌ Vanillate + NADH + 2 H+  (cytosol)
   Genes: phr:C6569_00880 or pstg:E8M01_18255

5. Benzoyl phosphate phosphohydrolase, EC 3.6.1.7
   Benzoyl phosphate + H2O → Phosphate + H+ + Benzoate  (cytosol)
   Genes: lmo:lmo1381

Genes: lmt:LMRG_01847, salr:FQU85_09145, lagg:B0E33_10030, vei:Veis_0353, fbt:D770_25305, lmo:lmo0849, lmt:LMRG_02147, ag:BAF56676, phr:C6569_00880, pstg:E8M01_18255, lmo:lmo1381

Subsystem: Aminobenzoate degradation